Treponema pallidum subsp. pallidum str. Nichols (ModelSEED/ProjectNotebooks): genome-scale metabolic model of Treponema pallidum subsp. pallidum str. Nichols
File Treponema pallidum subsp. pallidum str. Nichols.xml in the GitHub repository ModelSEED/ProjectNotebooks.

The model has 457 reactions, 471 metabolites and 237 genes. Metabolites by compartment: cytosol 405, extracellular space 66.
The model file names no subsystems; reactions are grouped by the subsystem or pathway that their identifiers have in BiGG, VMH, KEGG or MetaCyc, so a group may be only a fragment of its pathway.

Subsystems (reactions, genes):
- Reactions with no subsystem: 87, 120
- Transport: 67, 34
- Exchange and demand reactions: 67, 0
- Purine metabolism: 35, 9
- Pyrimidine metabolism: 32, 19
- Lipopolysaccharide biosynthesis: 18, 2
- Nicotinate and nicotinamide metabolism: 14, 8
- Terpenoid backbone biosynthesis: 12, 7
- Pentose phosphate pathway: 11, 10
- Glycolysis / Gluconeogenesis: 9, 8
- Pantothenate and CoA biosynthesis: 7, 5
- One carbon pool by folate: 7, 3
- Amino sugar and nucleotide sugar metabolism: 6, 4
- Arginine and proline metabolism: 5, 3
- Pyruvate metabolism: 5, 5
- Fatty acid biosynthesis: 4, 2
- Glycerophospholipid metabolism: 4, 2
- Lysine biosynthesis: 4, 3
- Streptomycin biosynthesis: 4, 2
- Peptidoglycan biosynthesis: 4, 2
- Thiamine metabolism: 4, 3
- Cysteine and methionine metabolism: 4, 3
- Vitamin B6 metabolism: 3, 2
- Carbon fixation in photosynthetic organisms: 3, 3
- D-Glutamine and D-glutamate metabolism: 3, 3
- D-Alanine metabolism: 2, 2
- Lysine degradation: 2, 1
- Propanoate metabolism: 2, 2
- Methane metabolism: 2, 2
- Folate biosynthesis: 2, 1
- Glyoxylate and dicarboxylate metabolism: 2, 2
- long-chain fatty acid activation: 2, 1
- Riboflavin metabolism: 2, 1
- Porphyrin and chlorophyll metabolism: 2, 2
- Taurine and hypotaurine metabolism: 2, 2
- Lipid A-core biosynthesis (E. coli K-12): 2, 1
- ophiobolin F biosynthesis: 1, 2
- Nitrogen metabolism: 1, 0
- pentose phosphate pathway (oxidative branch) I: 1, 1
- Galactose metabolism: 1, 1
- Biotin metabolism: 1, 1
- Alanine, aspartate and glutamate metabolism: 1, 1
- Fructose and mannose metabolism: 1, 1
- Glycine, serine and threonine metabolism: 1, 1
- Tropane, piperidine and pyridine alkaloid biosynthesis: 1, 0
- Pentose and glucuronate interconversions: 1, 1
- rubber biosynthesis: 1, 1
- Glutathione metabolism: 1, 1
- superpathway of (Kdo)2-lipid A biosynthesis: 1, 1
- Valine, leucine and isoleucine biosynthesis: 1, 0
- Citrate cycle (TCA cycle): 1, 1
- aminopropanol phosphate biosynthesis II: 1, 0

Biomass reaction Biomass: 4.19604e-06 NAD + 1.87688e-05 Spermidine + 4.96032e-05 fe3 + 7.67342e-06 GMP + 2.89352e-05 Sulfate + 6.92713e-06 CDP + 0.5 Protein + 7.12251e-05 K+ + 6.29882e-06 GDP + 5.05051e-05 Mn2+ + 40 ATP + 3.08642e-05 Putrescine + 4.2735e-05 Zn2+ + 4.96032e-05 Fe2+ + 8.62664e-06 CMP + 6.94444e-05 Ca2+ + 7.38771e-06 Riboflavin + 40 H2O + 7.93651e-05 Cl- + 1.12918e-05 Pyridoxal phosphate + 6.07829e-06 5-Methyltetrahydrofolate + 4.7081e-05 Co2+ + 3.15338e-05 Peptidoglycan polymer (n subunits) + 6.27038e-06 Tetrahydrofolate + 7.78089e-06 ACP + 1.49844e-05 core oligosaccharide lipid A + 4.40917e-05 Cu2+ + 0.025 DNA + 5.34188e-06 GTP + 1.57828e-05 PPi + 3.63583e-06 CoA + 3.54761e-06 FAD + 6.96185e-06 S-Adenosyl-L-methionine + 5.78704e-06 CTP + 3.74869e-06 NADP + 0.000115741 Mg + 6.76407e-05 Bactoprenyl diphosphate + 8.02826e-06 AMP + 5.89762e-06 10-Formyltetrahydrofolate + 0.05 mRNA => 3.15338e-05 Peptidoglycan polymer (n-1 subunits) + 40 Phosphate + 40 ADP + 40 H+ + 7.78089e-06 apo-ACP + Biomass